Pseudomonas aeruginosa PAO1 SEED model (binfalse/BiVeS-SBML): Aromatic amino acid degradation
Organism: Pseudomonas aeruginosa PAO1
7 reactions and 8 genes.

1. Phenylpyruvate:oxygen oxidoreductase (hydroxylating,decarboxylating) (rxn00999), EC 1.13.11.27
   O2 + Phenylpyruvate -> CO2 + 2-Hydroxyphenylacetate  (cytosol)
   Genes: (peg.243) or (peg.866)

2. 3,4-Dihydroxyphenylacetate:oxygen 2,3-oxidoreductase (decyclizing) (rxn02366), EC 1.13.11.15
   O2 + Homoprotocatechuate -> H+ + 5-Carboxymethyl-2-hydroxymuconic semialdehyde  (cytosol)
   Genes: peg.4123

3. 5-carboxymethyl-2-hydroxymuconic-semialdehyde:NAD+ oxidoreductase (rxn03055), EC 1.2.1.45
   H2O + NAD + 5-Carboxymethyl-2-hydroxymuconic semialdehyde <-> NADH + 2 H+ + 5-Carboxymethyl-2-hydroxymuconate  (cytosol)
   Genes: peg.4122

4. 5-Carboxymethyl-2-hydroxymuconate (rxn03040), EC 5.3.3.10
   5-Carboxymethyl-2-hydroxymuconate <-> 5-Carboxy-2-oxohept-3-enedioate  (cytosol)
   Genes: peg.4124

5. L-Phenylalanine,tetrahydrobiopterin:oxygen oxidoreductase (rxn01315), EC 1.14.16.1
   O2 + L-Phenylalanine + Tetrahydrobiopterin -> H2O + L-Tyrosine + Dihydrobiopterin  (cytosol)
   Genes: peg.873

6. rxn02883, EC 4.2.1.-
   2,4-Dihydroxyhept-2-enedioate -> H2O + 2-Oxohept-3-enedioate  (cytosol)
   Genes: peg.4126

7. rxn01203, EC 4.1.2.-
   2,4-Dihydroxyhept-2-enedioate -> Pyruvate + 4-Oxobutanoate  (cytosol)
   Genes: peg.4127

Genes: peg.243, peg.866, peg.4122, peg.4123, peg.4124, peg.873, peg.4126, peg.4127